Lipopolysaccharide biosynthesis in [Eubacterium] sp. CAG:156 (metagenomic species pangenome msp_0378)
Subsystem of Gut microbiome atlas model msp_0378, a genome-scale metabolic model of [Eubacterium] sp. CAG:156 (metagenomic species pangenome msp_0378). It holds 10 reactions.
The model file names no subsystems; reactions are grouped by the subsystem or pathway that their identifiers have in BiGG, VMH, KEGG or MetaCyc, so a group may be only a fragment of its pathway.

- H2O + Phosphoenolpyruvate + D-Arabinose5-phosphate => Phosphate + H+ + 3-Deoxy-D-manno-octulosonate8-phosphate in the cytosol. 2-Dehydro-3-deoxy-D-octonate-8-phosphate (EC 2.5.1.55, 4.1.2.16), no gene assigned.
- H2O + 3-Deoxy-D-manno-octulosonate8-phosphate => Phosphate + H+ + KDO in the cytosol. 3-Deoxy-D-manno-octulosonate-8-phosphate 8-phosphohydrolase (EC 3.1.3.45), no gene assigned.
- CTP + KDO => PPi + CMP-KDO in the cytosol. CTP:3-deoxy-D-manno-octulosonate cytidylyltransferase (EC 2.7.7.38), no gene assigned.
- CMP-KDO + Lipid IV(A) <=> CMP + KDO-lipid IV(A) in the cytosol. 3-deoxy-D-manno-octulosonic acid transferase (EC 2.-.-.-), no gene assigned.
- CMP-KDO + KDO-lipid IV(A) <=> CMP + kdo2-lipid iva in the cytosol. 3-deoxy-D-manno-octulosonic acid transferase (EC 2.-.-.-), no gene assigned.
- ATP + Lipid A disaccharide => ADP + Lipid IV(A) in the cytosol. ATP:2,3,2',3'-tetrakis(3-hydroxytetradecanoyl)-D-glucosaminyl-beta- (EC 2.7.1.130), no gene assigned.
- Sedoheptulose7-phosphate <=> D-Glycero-D-manno-heptose7-phosphate in the cytosol. sedoheptulose 7-phosphate isomerase (EC 5.-.-.-), no gene assigned.
- UDP-N-acetylglucosamine + HMA => UDP-3-O-(beta-hydroxymyristoyl)-N-acetylglucosamine + ACP in the cytosol. (R)-3-Hydroxytetradecanoly-[acyl-carrier-protein]:UDP-N-acetyl- (EC 2.3.1.129), no gene assigned.
- H2O + UDP-3-O-(beta-hydroxymyristoyl)-N-acetylglucosamine => Acetate + UDP-3-O-(beta-hydroxymyristoyl)-D-glucosamine in the cytosol. UDP-3-O-acetylglucosamine deacetylase (EC 3.5.1.-), no gene assigned.
- UDP-3-O-(beta-hydroxymyristoyl)-D-glucosamine + HMA => H+ + UDP-2,3-bis(3-hydroxytetradecanoyl)glucosamine + ACP in the cytosol. UDP-3-O-(3-hydroxymyristoyl)glucosamine acyltransferase (EC 2.3.1.-), no gene assigned.